Histidine metabolism in Loigolactobacillus coryniformis subsp. coryniformis KCTC 3167 = DSM 20001
Subsystem of Lactobacillus coryniformis subsp. coryniformis KCTC 3167 (Tjmoutinho/Lactobacillus), a genome-scale metabolic model of Loigolactobacillus coryniformis subsp. coryniformis KCTC 3167 = DSM 20001. It holds 12 reactions and 12 genes.
The model file names no subsystems; reactions are grouped by the subsystem or pathway that their identifiers have in BiGG, VMH, KEGG or MetaCyc, so a group may be only a fragment of its pathway.

1. 5-Amino-2-oxopentanoate:2-oxoglutarate aminotransferase (rxn02320_c), EC 2.6.1.9
   2-Oxoglutarate + L-histidinol-phosphate ⇌ L-Glutamate + imidazole acetol-phosphate  (cytosol)
   Genes: 913848_._3_._peg_._2095

2. N-Formimino-L-glutamate formiminohydrolase (rxn01639_c), EC 3.5.3.8
   L-Glutamate + Formamide → H2O + N-Formimino-L-glutamate  (cytosol)
   Genes: 913848_._3_._peg_._503

3. 5-Formiminotetrahydrofolate:L-glutamate N-formiminotransferase (rxn01641_c), EC 2.1.2.5
   L-Glutamate + 5-Formiminotetrahydrofolate ⇌ Tetrahydrofolate + N-Formimino-L-glutamate  (cytosol)
   Genes: 913848_._3_._peg_._1741

4. 1-(5-phospho-D-ribosyl)-ATP:diphosphate phospho-alpha-D-ribosyl-transferase (rxn00789_c), EC 2.4.2.17
   ATP + PRPP → PPi + H+ + Phosphoribosyl-ATP  (cytosol)
   Genes: 913848_._3_._peg_._2086

5. Phosphoribosyl-ATP pyrophosphohydrolase (rxn02834_c), EC 3.6.1.31
   H2O + Phosphoribosyl-ATP → PPi + 2 H+ + Phosphoribosyl-AMP  (cytosol)
   Genes: (913848_._3_._peg_._2093 or 913848_._3_._peg_._2094) and 913848_._3_._peg_._2093

6. 1-(5-phospho-D-ribosyl)-AMP 1,6-hydrolase (rxn02835_c), EC 3.5.4.19
   H2O + Phosphoribosyl-AMP ⇌ phosphoribosylformiminoaicar-phosphate  (cytosol)
   Genes: (913848_._3_._peg_._2093 or 913848_._3_._peg_._2094) and 913848_._3_._peg_._2093

7. N-(5'-Phospho-D-ribosylformimino)-5-amino-1- (5''-phospho-D-ribosyl)-4-imidazolecarboxamide ketol-isomerase (rxn03175_c), EC 5.3.1.16
   H+ + phosphoribosylformiminoaicar-phosphate ⇌ phosphoribulosylformimino-AICAR-phosphate  (cytosol)
   Genes: 913848_._3_._peg_._2091

8. Imidazole-glycerol-3-phosphate synthase (rxn03135_c), EC 2.4.2.-, 4.1.3.-, 4.3.2.10
   L-Glutamine + phosphoribulosylformimino-AICAR-phosphate → L-Glutamate + 2 H+ + D-erythro-imidazol-glycerol-phosphate + AICAR  (cytosol)
   Genes: 913848_._3_._peg_._2092

9. D-erythro-1-(Imidazol-4-yl)glycerol 3-phosphate hydro-lyase (rxn02473_c), EC 4.2.1.19
   D-erythro-imidazol-glycerol-phosphate → H2O + imidazole acetol-phosphate  (cytosol)
   Genes: 913848_._3_._peg_._2089 or 913848_._3_._peg_._2286

10. L-Histidinol:NAD+ oxidoreductase (rxn02159_c), EC 1.1.1.23
   NAD + L-Histidinol ⇌ NADH + H+ + L-Histidinal  (cytosol)
   Genes: 913848_._3_._peg_._2088 or 913848_._3_._peg_._2088

11. L-Histidinal:NAD+ oxidoreductase (rxn00863_c), EC 1.1.1.23
   H2O + NAD + L-Histidinal → NADH + 2 H+ + L-Histidine  (cytosol)
   Genes: 913848_._3_._peg_._2088 or 913848_._3_._peg_._2088

12. N-Formyl-L-aspartate amidohydrolase (rxn00376_c), EC 3.5.1.15, 3.5.1.8
   H2O + N-Formyl-L-aspartate ⇌ L-Aspartate + Formate  (cytosol)
   Genes: 913848_._3_._peg_._2361

Genes: 913848_._3_._peg_._2095, 913848_._3_._peg_._2086, 913848_._3_._peg_._2088, 913848_._3_._peg_._2093, 913848_._3_._peg_._2094, 913848_._3_._peg_._2091, 913848_._3_._peg_._2361, 913848_._3_._peg_._2092, 913848_._3_._peg_._503, 913848_._3_._peg_._2089, 913848_._3_._peg_._2286, 913848_._3_._peg_._1741